One subsystem of Psychrobacter_sp__A36_bc80__testmultiplegenomes_RAST_fbamodel_SEED_model (TheMEMOLab/SalmonMicrobialGenomeAtlas_SMGA), a genome-scale metabolic model of Psychrobacter sp.: 10 reactions and 6 genes.
The model file names no subsystems; reactions are grouped by the subsystem or pathway that their identifiers have in BiGG, VMH, KEGG or MetaCyc, so a group may be only a fragment of its pathway.

reaction | equation | compartment | EC | gene rule | PMID
1-Deoxy-D-xylulose-5-phosphate isomeroreductase | NADP + 2-C-methyl-D-erythritol4-phosphate <-> NADPH + H+ + 1-deoxy-D-xylulose5-phosphate | cytosol_0 | 1.1.1.267 | Psychrobacter_sp._A36_bc80__testmultiplegenomes.RAST.CDS.1922 | -
1-hydroxy-2-methyl-2-(E)-butenyl 4-diphosphate reductase (dmpp) | NADH + H+ + 1-Hydroxy-2-methyl-2-butenyl 4-diphosphate -> H2O + NAD + DMAPP | cytosol_0 | 1.17.1.2 | Psychrobacter_sp._A36_bc80__testmultiplegenomes.RAST.CDS.1533 | -
Dimethylallyl-diphosphate:isopentenyl-diphosphate | DMAPP + Isopentenyldiphosphate -> Geranyldiphosphate + H+ + PPi | cytosol_0 | 2.5.1.1 | unknown gene | -
Geranyl-diphosphate:isopentenyl-diphosphate geranyltrans-transferase | Isopentenyldiphosphate + Geranyldiphosphate -> PPi + H+ + Farnesyldiphosphate | cytosol_0 | 2.5.1.10 | Psychrobacter_sp._A36_bc80__testmultiplegenomes.RAST.CDS.1216 | -
(2E,6E)-farnesyl-diphosphate:isopentenyl-diphosphate farnesyltranstransferase (adding 4 isopentenyl units) | Farnesyldiphosphate + 4 Isopentenyldiphosphate -> 4 PPi + all-trans-Heptaprenyl diphosphate + 4 H+ | cytosol_0 | 2.5.1.30 | unknown gene | -
CTP: 2-C-Methyl-D-erythritol 4-phosphate cytidylyltransferase | CTP + 2-C-methyl-D-erythritol4-phosphate -> PPi + 4--cytidine5-diphospho-2-C-methyl-D-erythritol | cytosol_0 | 2.7.7.60 | Psychrobacter_sp._A36_bc80__testmultiplegenomes.RAST.CDS.1730 | -
ATP 4 Cytidine 5 diphospho 2 C methyl D erythritol 2 phosphotransferase | ATP + 4--cytidine5-diphospho-2-C-methyl-D-erythritol -> ADP + H+ + 2-phospho-4--cytidine5-diphospho-2-C-methyl-D-erythritol | cytosol_0 | 2.7.1.148 | Psychrobacter_sp._A36_bc80__testmultiplegenomes.RAST.CDS.344 | -
2 Phospho 4 cytidine 5 diphospho 2 C methyl D erythritol CMP lyase cyclizing | 2-phospho-4--cytidine5-diphospho-2-C-methyl-D-erythritol <-> CMP + 2-C-methyl-D-erythritol2-4-cyclodiphosphate | cytosol_0 | 4.6.1.12 | Psychrobacter_sp._A36_bc80__testmultiplegenomes.RAST.CDS.2319 | -
isopentenyl-diphosphate:NAD(P)+ oxidoreductase | NADPH + H+ + 1-Hydroxy-2-methyl-2-butenyl 4-diphosphate -> H2O + NADP + Isopentenyldiphosphate | cytosol_0 | 1.17.1.2 | Psychrobacter_sp._A36_bc80__testmultiplegenomes.RAST.CDS.1533 | -
2E 6E farnesyl diphosphate isopentenyl diphosphate cistransferase adding 8 isopentenyl units | trans,trans,cis-Geranylgeranyl diphosphate + 7 Isopentenyldiphosphate -> 7 H+ + Bactoprenyl diphosphate + 7 PPi | cytosol_0 | 2.5.1.31 | unknown gene | -

Genes: Psychrobacter_sp._A36_bc80__testmultiplegenomes.RAST.CDS.1922, Psychrobacter_sp._A36_bc80__testmultiplegenomes.RAST.CDS.2319, Psychrobacter_sp._A36_bc80__testmultiplegenomes.RAST.CDS.344, Psychrobacter_sp._A36_bc80__testmultiplegenomes.RAST.CDS.1533, Psychrobacter_sp._A36_bc80__testmultiplegenomes.RAST.CDS.1730, Psychrobacter_sp._A36_bc80__testmultiplegenomes.RAST.CDS.1216

Subsystem: Terpenoid backbone biosynthesis